Vitamin B12 and protoheme metabolism in an organism or community that the file does not name
Subsystem of SRR9274844.asm1 (Gibbons-Lab/2021_microbiome_course_data), a genome-scale metabolic model of an organism or community that the file does not name. It holds 3 reactions and 4 genes.
The model file names no subsystems; reactions are grouped by the subsystem or pathway that their identifiers have in BiGG, VMH, KEGG or MetaCyc, so a group may be only a fragment of its pathway.

reaction | equation | compartment | EC | gene rule | PMID
GDOCBIK | Adenosyl cobinamide + GTP <-> Adenosyl cobinamide phosphate + GDP + H+ | cytosol | - | k141_335_3 or k141_683_10 | -
SAMU3 | S-Adenosyl-L-methionine + 7 H+ + Uroporphyrinogen III -> S-Adenosyl-L-homocysteine + Precorrin-1 | cytosol | - | k141_613_5 or k141_613_7 | -
ALMPC | S-Adenosyl-L-methionine + Precorrin-1 -> S-Adenosyl-L-homocysteine + Dihydrosirohydrochlorin + 8 H+ | cytosol | - | k141_613_5 | -

Genes: k141_613_5, k141_335_3, k141_683_10, k141_613_7